Protein export - Pseudonocardia sp. DSM 110487
KEGG pathway psds03060
Organism: Pseudonocardia sp. DSM 110487 (Prokaryotes > Bacteria > Actinomycetota > Pseudonocardia)
Genes are placed on KEGG's reference pathway by orthology. The organism may not use every step.
Only part of this genome's gene assignments is listed here.
Class: Genetic Information Processing > Folding, sorting and degradation

[Genes]
K1T35_30455: ArsA family ATPase [K01551; EC 7.3.2.7, 7.3.-.-]
ffs (K1T35_01685): signal recognition particle 4.5S RNA [K01983]
secA (K1T35_41775): (GenBank) preprotein translocase subunit SecA [K03070; EC 7.4.2.8]
secE (K1T35_43525): preprotein translocase subunit SecE [K03073]
secF (K1T35_22275): preprotein translocase subunit SecF [K03074]
secG (K1T35_22870): preprotein translocase subunit SecG [K03075]
secY (K1T35_43230): preprotein translocase subunit SecY [K03076]
lepB (K1T35_06980): (GenBank) signal peptidase I [K03100; EC 3.4.21.89]
lepB (K1T35_32660): (GenBank) signal peptidase I [K03100; EC 3.4.21.89]
K1T35_27005: signal peptidase II [K03101; EC 3.4.23.36]
lspA (K1T35_30165): (GenBank) signal peptidase II [K03101; EC 3.4.23.36]
ffh (K1T35_32725): (GenBank) signal recognition particle protein [K03106; EC 3.6.5.4]
ftsY (K1T35_32765): fused signal recognition particle receptor [K03110]
tatA (K1T35_24165): sec-independent protein translocase protein TatA [K03116]
tatB (K1T35_05555): sec-independent protein translocase protein TatB [K03117]
tatC (K1T35_24160): sec-independent protein translocase protein TatC [K03118]
yajC (K1T35_22265): preprotein translocase subunit YajC [K03210]
yidC (K1T35_31685): YidC/Oxa1 family membrane protein insertase [K03217]
yidC (K1T35_47370): YidC/Oxa1 family membrane protein insertase [K03217]
